bin13.mdl (vicru93/Community-scale-metabolic-modelling-in-AD), a genome-scale metabolic model of an organism or community that the file does not name: subsystems with one or two reactions
The model file names no subsystems; reactions are grouped by the subsystem or pathway that their identifiers have in BiGG, VMH, KEGG or MetaCyc, so a group may be only a fragment of its pathway.

- H2O + Isochorismate -> Pyruvate + 2,3-Dihydroxy-2,3-dihydrobenzoate in the cytosol. Isochorismate pyruvate-hydrolase (EC 3.3.2.1), encoded by bin13_SPAdes_re-assembly_contigs.fa_assembly.RAST.CDS.1166_mRNA and bin13_SPAdes_re-assembly_contigs.fa_assembly.RAST.CDS.1991_mRNA and bin13_SPAdes_re-assembly_contigs.fa_assembly.RAST.CDS.1991 and bin13_SPAdes_re-assembly_contigs.fa_assembly.RAST.CDS.1166.
Subsystem: Biosynthesis of siderophore group nonribosomal peptides

- NADPH + H+ + Acetoacetyl-CoA -> NADP + (S)-3-Hydroxybutyryl-CoA in the cytosol. (S)-3-Hydroxybutanoyl-CoA:NADP+ oxidoreductase (EC 1.1.1.157), encoded by bin13_SPAdes_re-assembly_contigs.fa_assembly.RAST.CDS.977_mRNA and bin13_SPAdes_re-assembly_contigs.fa_assembly.RAST.CDS.977.
Subsystem: Benzoate degradation

- H2O + gly-asp-L <-> Glycine + L-Aspartate in the cytosol. aminopeptidase (EC 3.4.13.18), encoded by (bin13_SPAdes_re-assembly_contigs.fa_assembly.RAST.CDS.793_mRNA and bin13_SPAdes_re-assembly_contigs.fa_assembly.RAST.CDS.793) or (bin13_SPAdes_re-assembly_contigs.fa_assembly.RAST.CDS.1010_mRNA and bin13_SPAdes_re-assembly_contigs.fa_assembly.RAST.CDS.1010).
- H2O + gly-glu-L <-> L-Glutamate + Glycine in the cytosol. methionyl aminopeptidase, encoded by (bin13_SPAdes_re-assembly_contigs.fa_assembly.RAST.CDS.793_mRNA and bin13_SPAdes_re-assembly_contigs.fa_assembly.RAST.CDS.793) or (bin13_SPAdes_re-assembly_contigs.fa_assembly.RAST.CDS.1010_mRNA and bin13_SPAdes_re-assembly_contigs.fa_assembly.RAST.CDS.1010).
Subsystem: Amino Acid Metabolism

- H2O + 2 NAD + UDP-glucose <-> 2 NADH + 3 H+ + UDPglucuronate in the cytosol. UDP-glucose:NAD+ 6-oxidoreductase (EC 1.1.1.22), encoded by bin13_SPAdes_re-assembly_contigs.fa_assembly.RAST.CDS.559_mRNA and bin13_SPAdes_re-assembly_contigs.fa_assembly.RAST.CDS.559.
Subsystem: Pentose and glucuronate interconversions

- H2O + PPi -> 2 Phosphate + H+ in the cytosol. diphosphate phosphohydrolase (EC 3.6.1.1), encoded by bin13_SPAdes_re-assembly_contigs.fa_assembly.RAST.CDS.1374 and bin13_SPAdes_re-assembly_contigs.fa_assembly.RAST.CDS.1374_mRNA.
Subsystem: (aminomethyl)phosphonate degradation

- H2S2O3 + O-Acetyl-L-serine + trdrd -> Acetate + H+ + Sulfite + L-Cysteine + trdox in the cytosol. O3-acetyl-L-serine:thiosulfate 2-amino-2-carboxyethyltransferase (reducing, L-cysteine-forming) (EC 2.5.1.49, 2.5.1.47), encoded by bin13_SPAdes_re-assembly_contigs.fa_assembly.RAST.CDS.767_mRNA and bin13_SPAdes_re-assembly_contigs.fa_assembly.RAST.CDS.767.
- H2O + Adenosine 3-5-bisphosphate -> Phosphate + AMP in the cytosol. Adenosine 3',5'-bisphosphate 3'-phosphohydrolase (EC 3.1.3.7), encoded by bin13_SPAdes_re-assembly_contigs.fa_assembly.RAST.CDS.268 and bin13_SPAdes_re-assembly_contigs.fa_assembly.RAST.CDS.268_mRNA.
Subsystem: Cysteine Metabolism

- ATP + Acetate <-> ADP + Acetylphosphate in the cytosol. ATP:acetate phosphotransferase (EC 2.7.2.15, 2.7.2.1), encoded by bin13_SPAdes_re-assembly_contigs.fa_assembly.RAST.CDS.141_mRNA and bin13_SPAdes_re-assembly_contigs.fa_assembly.RAST.CDS.141.
- Phosphate + Acetyl-CoA <-> CoA + Acetylphosphate in the cytosol. acetyl-CoA:phosphate acetyltransferase (EC 2.3.1.8), encoded by bin13_SPAdes_re-assembly_contigs.fa_assembly.RAST.CDS.140 and bin13_SPAdes_re-assembly_contigs.fa_assembly.RAST.CDS.140_mRNA.
Subsystem: Taurine and hypotaurine metabolism

- H2O [extracellular space] <-> H2O [cytosol]. H2Ot5, encoded by bin13_SPAdes_re-assembly_contigs.fa_assembly.RAST.CDS.31 and bin13_SPAdes_re-assembly_contigs.fa_assembly.RAST.CDS.31_mRNA.
- CoA [extracellular space] -> CoA [cytosol]. CoA transporter, no gene assigned.
Subsystem: Transport, Nuclear

- dTDPglucose -> H2O + dTDP-4-oxo-6-deoxy-D-glucose in the cytosol. dTDPglucose 4,6-hydro-lyase (EC 4.2.1.46), encoded by bin13_SPAdes_re-assembly_contigs.fa_assembly.RAST.CDS.558_mRNA and bin13_SPAdes_re-assembly_contigs.fa_assembly.RAST.CDS.558.
Subsystem: Streptomycin biosynthesis

- 2 Acetyl-CoA <-> CoA + Acetoacetyl-CoA in the cytosol. Acetyl-CoA:acetyl-CoA C-acetyltransferase (EC 2.3.1.9), encoded by bin13_SPAdes_re-assembly_contigs.fa_assembly.RAST.CDS.2183 or bin13_SPAdes_re-assembly_contigs.fa_assembly.RAST.CDS.2183.
Subsystem: Fatty Acid Degradation

- H2O + ATP + Selenomethionine -> Phosphate + PPi + H+ + Se-Adenosylselenomethionine in the cytosol. ATP:L-selenomethione S-adenosyltransferase (EC 2.5.1.6), encoded by bin13_SPAdes_re-assembly_contigs.fa_assembly.RAST.CDS.1841 and bin13_SPAdes_re-assembly_contigs.fa_assembly.RAST.CDS.1841_mRNA.
Subsystem: Selenoamino acid metabolism

- L-Glutamate + L-3-Cyanoalanine <-> H2O + gamma-Glutamyl-beta-cyanoalanine in the cytosol. (5-Glutamyl)-peptide:amino-acid 5-glutamyltransferase (EC 2.3.2.2), encoded by bin13_SPAdes_re-assembly_contigs.fa_assembly.RAST.CDS.1466.
Subsystem: Cyanoamino acid metabolism

- Isopentenyldiphosphate + all-trans-Hexaprenyl diphosphate -> PPi + H+ + all-trans-Heptaprenyl diphosphate in the cytosol. trans-hexaprenyltranstransferase (EC 2.5.1.-, 2.5.1.30), encoded by (bin13_SPAdes_re-assembly_contigs.fa_assembly.RAST.CDS.635 and bin13_SPAdes_re-assembly_contigs.fa_assembly.RAST.CDS.633) or (bin13_SPAdes_re-assembly_contigs.fa_assembly.RAST.CDS.2066_mRNA and bin13_SPAdes_re-assembly_contigs.fa_assembly.RAST.CDS.2066).
Subsystem: Teichoic acid biosynthesis

- ATP + Riboflavin <-> ADP + FMN + H+ in the cytosol. ATP:riboflavin 5'-phosphotransferase (EC 2.7.1.26), encoded by bin13_SPAdes_re-assembly_contigs.fa_assembly.RAST.CDS.1830.
- ATP + FMN -> PPi + FAD in the cytosol. ATP:FMN adenylyltransferase (EC 2.7.7.2), encoded by bin13_SPAdes_re-assembly_contigs.fa_assembly.RAST.CDS.1830.
Subsystem: Riboflavin metabolism

- Sedoheptulose 1,7-bisphosphate <-> Glycerone-phosphate + D-Erythrose4-phosphate in the cytosol. Sedoheptulose 1,7-bisphosphate D-glyceraldehyde-3-phosphate-lyase (EC 4.1.2.-, 4.1.2.13), encoded by bin13_SPAdes_re-assembly_contigs.fa_assembly.RAST.CDS.1213 and bin13_SPAdes_re-assembly_contigs.fa_assembly.RAST.CDS.1213_mRNA.
- D-fructose-6-phosphate + Glyceraldehyde3-phosphate <-> D-Xylulose5-phosphate + D-Erythrose4-phosphate in the cytosol. D-Fructose 6-phosphate:D-glyceraldehyde-3-phosphate glycolaldehyde transferase (EC 2.2.1.1), encoded by bin13_SPAdes_re-assembly_contigs.fa_assembly.RAST.CDS.19 and bin13_SPAdes_re-assembly_contigs.fa_assembly.RAST.CDS.19_mRNA.
Subsystem: Carbon fixation in photosynthetic organisms

- ATP + NH3 + Undecaprenyl-diphospho-N-acetylmuramoyl-(N-acetylglucosamine)-L-alanyl-D-glutamyl-L-lysyl-D-alanyl-D-alanine -> ADP + Phosphate + H+ + Undecaprenyl-diphospho-N-acetylmuramoyl-(N-acetylglucosamine)-L-alanyl-D-glutaminyl-L-lysyl-D-alanyl-D-alanine in the cytosol. Undecaprenyl-diphospho-N-acetylmuramoyl-(N-acetylglucosamine)- (EC 6.3.1.2), encoded by bin13_SPAdes_re-assembly_contigs.fa_assembly.RAST.CDS.1399_mRNA and bin13_SPAdes_re-assembly_contigs.fa_assembly.RAST.CDS.1399.
Subsystem: Peptidoglycan Metabolism

- H+ + dATP + GMP <-> GDP + dADP in the cytosol. guanylate kinase (GMP:dATP), encoded by bin13_SPAdes_re-assembly_contigs.fa_assembly.RAST.CDS.113_mRNA and bin13_SPAdes_re-assembly_contigs.fa_assembly.RAST.CDS.113.
Subsystem: Purine and Pyrimidine Biosynthesis

- ATP + Lipoate -> PPi + Lipoyl-AMP in the cytosol. ATP:lipoate adenylyltransferase (EC 2.7.7.63), encoded by bin13_SPAdes_re-assembly_contigs.fa_assembly.RAST.CDS.1236_mRNA and bin13_SPAdes_re-assembly_contigs.fa_assembly.RAST.CDS.1236.
- ATP + (R)-Lipoic acid -> PPi + Lipoyl-AMP in the cytosol. ATP:lipoate adenylyltransferase (EC 2.7.7.63), encoded by bin13_SPAdes_re-assembly_contigs.fa_assembly.RAST.CDS.1236_mRNA and bin13_SPAdes_re-assembly_contigs.fa_assembly.RAST.CDS.1236.
Subsystem: Lipoic acid metabolism

- H2O + two linked disacharide pentapeptide and tetrapeptide murein units (uncrosslinked, middle of chain) <-> D-Alanine + two linked disacharide tetrapeptide murein units (uncrosslinked, middle of chain) in the cytosol. murein D,D-carboxypeptidase (murein5p4p) (periplasm) (EC 3.4.16.4), encoded by bin13_SPAdes_re-assembly_contigs.fa_assembly.RAST.CDS.507_mRNA and bin13_SPAdes_re-assembly_contigs.fa_assembly.RAST.CDS.2025 and bin13_SPAdes_re-assembly_contigs.fa_assembly.RAST.CDS.507 and bin13_SPAdes_re-assembly_contigs.fa_assembly.RAST.CDS.73_mRNA and bin13_SPAdes_re-assembly_contigs.fa_assembly.RAST.CDS.2025_mRNA and bin13_SPAdes_re-assembly_contigs.fa_assembly.RAST.CDS.1053 and bin13_SPAdes_re-assembly_contigs.fa_assembly.RAST.CDS.554 and bin13_SPAdes_re-assembly_contigs.fa_assembly.RAST.CDS.73 and bin13_SPAdes_re-assembly_contigs.fa_assembly.RAST.CDS.1053_mRNA and bin13_SPAdes_re-assembly_contigs.fa_assembly.RAST.CDS.554_mRNA.
- H2O + two disacharide linked murein units, pentapeptide crosslinked tetrapeptide (A2pm->D-ala) (middle of chain) <-> D-Alanine + two disacharide linked murein units, tetrapeptide corsslinked tetrapeptide (A2pm->D-ala) (middle of chain) in the cytosol. murein D,D-carboxypeptidase (murein5px4p) (periplasm) (EC 3.4.16.4), encoded by bin13_SPAdes_re-assembly_contigs.fa_assembly.RAST.CDS.507_mRNA and bin13_SPAdes_re-assembly_contigs.fa_assembly.RAST.CDS.2025 and bin13_SPAdes_re-assembly_contigs.fa_assembly.RAST.CDS.507 and bin13_SPAdes_re-assembly_contigs.fa_assembly.RAST.CDS.73_mRNA and bin13_SPAdes_re-assembly_contigs.fa_assembly.RAST.CDS.2025_mRNA and bin13_SPAdes_re-assembly_contigs.fa_assembly.RAST.CDS.1053 and bin13_SPAdes_re-assembly_contigs.fa_assembly.RAST.CDS.554 and bin13_SPAdes_re-assembly_contigs.fa_assembly.RAST.CDS.73 and bin13_SPAdes_re-assembly_contigs.fa_assembly.RAST.CDS.1053_mRNA and bin13_SPAdes_re-assembly_contigs.fa_assembly.RAST.CDS.554_mRNA.
Subsystem: Murein Biosynthesis

- L-threo-3-Methylaspartate <-> NH3 + Mesaconate in the cytosol. L-threo-3-Methylaspartate ammonia-lyase (EC 4.3.1.2), encoded by bin13_SPAdes_re-assembly_contigs.fa_assembly.RAST.CDS.1123 and bin13_SPAdes_re-assembly_contigs.fa_assembly.RAST.CDS.1123_mRNA.
- L-threo-3-Methylaspartate <-> L-Glutamate in the cytosol. L-threo-3-Methylaspartate carboxy-aminomethylmutase (EC 5.4.99.1), encoded by bin13_SPAdes_re-assembly_contigs.fa_assembly.RAST.CDS.1122_mRNA and bin13_SPAdes_re-assembly_contigs.fa_assembly.RAST.CDS.1120_mRNA and bin13_SPAdes_re-assembly_contigs.fa_assembly.RAST.CDS.1122 and bin13_SPAdes_re-assembly_contigs.fa_assembly.RAST.CDS.1120.
Subsystem: C5-Branched dibasic acid metabolism

- ATP + fructoselysine -> ADP + Fructoselysine 6-phosphate in the cytosol. rxn11510 (EC 2.7.1.-, 2.7.1.218), encoded by bin13_SPAdes_re-assembly_contigs.fa_assembly.RAST.CDS.1068 and bin13_SPAdes_re-assembly_contigs.fa_assembly.RAST.CDS.1068_mRNA.
Subsystem: fructoselysine and psicoselysine degradation

- Isopentenyldiphosphate + Farnesyldiphosphate -> PPi + H+ + trans,trans,cis-Geranylgeranyl diphosphate in the cytosol. Farnesyl diphosphate:Isopentenyl diphosphate farnesyl cistransferase (EC 2.5.1.-), encoded by bin13_SPAdes_re-assembly_contigs.fa_assembly.RAST.CDS.390_mRNA and bin13_SPAdes_re-assembly_contigs.fa_assembly.RAST.CDS.390.
Subsystem: rubber biosynthesis

- H2O + L-Tryptophan -> NH3 + Pyruvate + indol in the cytosol. L-tryptophan indole-lyase (deaminating; pyruvate-forming) (EC 4.1.99.1), encoded by bin13_SPAdes_re-assembly_contigs.fa_assembly.RAST.CDS.1888_mRNA and bin13_SPAdes_re-assembly_contigs.fa_assembly.RAST.CDS.1888.
- 2-Amino-3-carboxymuconate semialdehyde -> H2O + Quinolinate in the cytosol. rxn02989, no gene assigned.
Subsystem: Tryptophan metabolism

- ATP + CoA + hexadecenoate -> PPi + AMP + Hexadecenoyl-CoA in the cytosol. fatty-acid--CoA ligase (hexadecenoate), peroxisomal, encoded by bin13_SPAdes_re-assembly_contigs.fa_assembly.RAST.CDS.742_mRNA and bin13_SPAdes_re-assembly_contigs.fa_assembly.RAST.CDS.742.
- ATP + CoA + octadecenoate -> PPi + AMP + Octadecenoyl-CoA in the cytosol. fatty-acid--CoA ligase (octadecenoate), encoded by bin13_SPAdes_re-assembly_contigs.fa_assembly.RAST.CDS.742_mRNA and bin13_SPAdes_re-assembly_contigs.fa_assembly.RAST.CDS.742.
Subsystem: Fatty acid activation

- H+ + Fumarate + Acetoacetate <-> H2O + Fumarylacetoacetate in the cytosol. 4-fumarylacetoacetate fumarylhydrolase (EC 3.7.1.2), encoded by bin13_SPAdes_re-assembly_contigs.fa_assembly.RAST.CDS.460_mRNA and bin13_SPAdes_re-assembly_contigs.fa_assembly.RAST.CDS.460.
Subsystem: Tyrosine metabolism

- Citrate -> Acetate + Oxaloacetate in the cytosol. citrate oxaloacetate-lyase (forming acetate from the pro-S carboxymethyl group of citrate) (EC 4.1.3.6), encoded by (bin13_SPAdes_re-assembly_contigs.fa_assembly.RAST.CDS.1115 and bin13_SPAdes_re-assembly_contigs.fa_assembly.RAST.CDS.926 and bin13_SPAdes_re-assembly_contigs.fa_assembly.RAST.CDS.924 and bin13_SPAdes_re-assembly_contigs.fa_assembly.RAST.CDS.924_mRNA and bin13_SPAdes_re-assembly_contigs.fa_assembly.RAST.CDS.925_mRNA and bin13_SPAdes_re-assembly_contigs.fa_assembly.RAST.CDS.925 and bin13_SPAdes_re-assembly_contigs.fa_assembly.RAST.CDS.1116 and bin13_SPAdes_re-assembly_contigs.fa_assembly.RAST.CDS.1116_mRNA and bin13_SPAdes_re-assembly_contigs.fa_assembly.RAST.CDS.1115_mRNA and bin13_SPAdes_re-assembly_contigs.fa_assembly.RAST.CDS.926_mRNA) or bin13_SPAdes_re-assembly_contigs.fa_assembly.RAST.CDS.924.
Subsystem: Citric Acid Cycle

- L-Alanine <-> D-Alanine in the cytosol. alanine racemase (EC 5.1.1.1), encoded by bin13_SPAdes_re-assembly_contigs.fa_assembly.RAST.CDS.421 and bin13_SPAdes_re-assembly_contigs.fa_assembly.RAST.CDS.421_mRNA.
- ATP + 2 D-Alanine -> ADP + Phosphate + H+ + Ala-Ala in the cytosol. D-AlanineD-Alanine ligase (ADP-forming) (EC 6.3.2.4), encoded by bin13_SPAdes_re-assembly_contigs.fa_assembly.RAST.CDS.549 and bin13_SPAdes_re-assembly_contigs.fa_assembly.RAST.CDS.549_mRNA.
Subsystem: D-Alanine metabolism

- H2O + L-Methionine + trdox <-> trdrd + L-Methionine (R)-S-oxide in the cytosol. L-methionine:thioredoxin-disulfide S-oxidoreductase [L-methionine (R)-S-oxide-forming] (EC 1.8.4.14), encoded by bin13_SPAdes_re-assembly_contigs.fa_assembly.RAST.CDS.2233 and bin13_SPAdes_re-assembly_contigs.fa_assembly.RAST.CDS.2219_mRNA and bin13_SPAdes_re-assembly_contigs.fa_assembly.RAST.CDS.2219 and bin13_SPAdes_re-assembly_contigs.fa_assembly.RAST.CDS.2233_mRNA.
Subsystem: Methionine Metabolism

- H2O + Ala-Ala <-> 2 D-Alanine in the cytosol. D-Ala-D-Ala dipeptidase (EC 3.4.13.22, 3.4.17.14), encoded by bin13_SPAdes_re-assembly_contigs.fa_assembly.RAST.CDS.453_mRNA and bin13_SPAdes_re-assembly_contigs.fa_assembly.RAST.CDS.453.
Subsystem: vancomycin resistance I

- Isopentenyldiphosphate + Geranylgeranyl diphosphate -> PPi + H+ + pendp in the cytosol. geranylgeranyl-diphosphate:isopentenyl-diphosphate transtransferase (EC 2.5.1.81), encoded by (bin13_SPAdes_re-assembly_contigs.fa_assembly.RAST.CDS.635 and bin13_SPAdes_re-assembly_contigs.fa_assembly.RAST.CDS.633) or (bin13_SPAdes_re-assembly_contigs.fa_assembly.RAST.CDS.2066_mRNA and bin13_SPAdes_re-assembly_contigs.fa_assembly.RAST.CDS.2066).
Subsystem: ophiobolin F biosynthesis

- 3-phosphoadenylylsulfate + trdrd -> Adenosine 3-5-bisphosphate + H+ + Sulfite + trdox in the cytosol. adenosine 3',5'-bisphosphate,sulfite:oxidized-thioredoxin oxidoreductase (3'-phosphoadenosine-5'-phosphosulfate -forming) (EC 1.8.4.8), encoded by bin13_SPAdes_re-assembly_contigs.fa_assembly.RAST.CDS.332.
- H2O + Homocysteine -> NH3 + H+ + 2-Oxobutyrate + H2S in the cytosol. L-homocysteine hydrogen-sulfide-lyase (deaminating; 2-oxobutanoate-forming) (EC 4.4.1.2), no gene assigned.
Subsystem: Sulfur metabolism

- ATP + Glycerol -> ADP + H+ + Glycerol-3-phosphate in the cytosol. ATP:glycerol 3-phosphotransferase (EC 2.7.1.30), encoded by bin13_SPAdes_re-assembly_contigs.fa_assembly.RAST.CDS.13 and bin13_SPAdes_re-assembly_contigs.fa_assembly.RAST.CDS.13_mRNA.
Subsystem: Glycerolipid metabolism

- Pyruvate + H+ + Glyceraldehyde3-phosphate -> CO2 + 1-deoxy-D-xylulose5-phosphate in the cytosol. 1-Deoxy-D-xylulose-5-phosphate pyruvate-lyase (carboxylating) (EC 2.2.1.7), encoded by bin13_SPAdes_re-assembly_contigs.fa_assembly.RAST.CDS.53 and bin13_SPAdes_re-assembly_contigs.fa_assembly.RAST.CDS.53_mRNA.
- ATP + Thiamin -> AMP + TPP + H+ in the cytosol. ATP:thiamine diphosphotransferase (EC 2.7.6.2), no gene assigned.
Subsystem: Thiamine metabolism

- ATP + CoA + ocdca -> PPi + AMP + H+ + strcoa in the cytosol. acyl-coenzyme A ligase (EC 6.2.1.3), encoded by bin13_SPAdes_re-assembly_contigs.fa_assembly.RAST.CDS.742_mRNA and bin13_SPAdes_re-assembly_contigs.fa_assembly.RAST.CDS.742.
- ATP + CoA + Myristic acid -> PPi + AMP + H+ + Myristoyl-CoA in the cytosol. acyl-coenzyme A ligase (EC 6.2.1.3), encoded by bin13_SPAdes_re-assembly_contigs.fa_assembly.RAST.CDS.742_mRNA and bin13_SPAdes_re-assembly_contigs.fa_assembly.RAST.CDS.742.
Subsystem: long-chain fatty acid activation

- NAD + Dihydrolipoamide <-> NADH + H+ + Lipoamide in the cytosol. Dihydrolipoamide:NAD+ oxidoreductase (EC 1.8.1.4), encoded by bin13_SPAdes_re-assembly_contigs.fa_assembly.RAST.CDS.423_mRNA and bin13_SPAdes_re-assembly_contigs.fa_assembly.RAST.CDS.423.
Subsystem: TCA cycle

- AMP + Triphosphate <-> ADP + PPi in the cytosol. adenylate kinase (Inorganic triphosphate), encoded by bin13_SPAdes_re-assembly_contigs.fa_assembly.RAST.CDS.794 and bin13_SPAdes_re-assembly_contigs.fa_assembly.RAST.CDS.794_mRNA.
Subsystem: Nucleotide Metabolism

- ATP + Decanoate + ACP -> PPi + AMP + H+ + Decanoyl-ACP in the cytosol. acyl-[acyl-carrier-protein] synthetase  (n-C10:0) (EC 6.2.1.20), encoded by bin13_SPAdes_re-assembly_contigs.fa_assembly.RAST.CDS.1409 and bin13_SPAdes_re-assembly_contigs.fa_assembly.RAST.CDS.1409_mRNA.
Subsystem: 9-decynoate biosynthesis

- H2O2 + trdrd -> 2 H2O + trdox in the cytosol. hydrogen peroxide reductase (thioredoxin) (EC 1.11.1.-), encoded by bin13_SPAdes_re-assembly_contigs.fa_assembly.RAST.CDS.1859 and bin13_SPAdes_re-assembly_contigs.fa_assembly.RAST.CDS.1859_mRNA.
Subsystem: Cofactor and Prosthetic Group Metabolism

- ATP + Sedoheptulose7-phosphate -> ADP + H+ + Sedoheptulose 1,7-bisphosphate in the cytosol. ATP:Sedoheptulose 7-phosphate 1-phosphotransferase (EC 2.7.1.11), encoded by bin13_SPAdes_re-assembly_contigs.fa_assembly.RAST.CDS.156 and bin13_SPAdes_re-assembly_contigs.fa_assembly.RAST.CDS.156_mRNA and bin13_SPAdes_re-assembly_contigs.fa_assembly.RAST.CDS.1294 and bin13_SPAdes_re-assembly_contigs.fa_assembly.RAST.CDS.1294_mRNA.
Subsystem: sedoheptulose bisphosphate bypass

- H2O + TTP -> PPi + 2 H+ + dTMP in the cytosol. Nucleoside triphosphate pyrophosphorylase (dttp) (EC 3.6.1.-), encoded by bin13_SPAdes_re-assembly_contigs.fa_assembly.RAST.CDS.1812_mRNA and bin13_SPAdes_re-assembly_contigs.fa_assembly.RAST.CDS.1812.
- H2O + ATP + H+ -> NH3 + ITP in the cytosol. ATP aminohydrolase (EC 3.5.4.18), no gene assigned.
Subsystem: Nucleotide Salvage Pathway

- ATP + L-Glutamate + Dihydropteroate -> ADP + Phosphate + H+ + Dihydrofolate in the cytosol. 7,8-dihydropteroate:L-glutamate ligase (ADP-forming) (EC 6.3.2.17, 6.3.2.12), encoded by bin13_SPAdes_re-assembly_contigs.fa_assembly.RAST.CDS.324.
- ATP + L-Glutamate + Tetrahydrofolate -> ADP + Phosphate + H+ + THF-L-glutamate in the cytosol. Tetrahydrofolate:L-glutamate gamma-ligase (ADP-forming) (EC 6.3.2.17), encoded by bin13_SPAdes_re-assembly_contigs.fa_assembly.RAST.CDS.324.
Subsystem: Folate biosynthesis

- 2-Oxoglutarate + 4-(Phosphonooxy)-threonine <-> L-Glutamate + 2-Oxo-3-hydroxy-4-phosphobutanoate in the cytosol. O-Phospho-4-hydroxy-L-threonine:2-oxoglutarate aminotransferase (EC 2.6.1.52), encoded by bin13_SPAdes_re-assembly_contigs.fa_assembly.RAST.CDS.1203_mRNA and bin13_SPAdes_re-assembly_contigs.fa_assembly.RAST.CDS.1203.
- L-Glutamine + Glyceraldehyde3-phosphate + D-Ribulose5-phosphate -> 3 H2O + Phosphate + Pyridoxal phosphate + L-Glutamate + H+ in the cytosol. Pyridoxal 5-phosphate synthase, no gene assigned.
Subsystem: Vitamin B6 metabolism

- 2-Oxoglutarate + L-Phenylalanine <-> L-Glutamate + Phenylpyruvate in the cytosol. L-Phenylalanine:2-oxoglutarate aminotransferase (EC 2.6.1.9, 2.6.1.5, 2.6.1.58, 2.6.1.1, 2.6.1.57), encoded by bin13_SPAdes_re-assembly_contigs.fa_assembly.RAST.CDS.2103_mRNA and bin13_SPAdes_re-assembly_contigs.fa_assembly.RAST.CDS.2103.
Subsystem: Phenylalanine metabolism

- L-Serine + H+ + Palmitoyl-CoA -> CoA + CO2 + 3-Dehydrosphinganine in the cytosol. Palmitoyl-CoA:L-serine C-palmitoyltransferase (decarboxylating) (EC 2.3.1.50), encoded by bin13_SPAdes_re-assembly_contigs.fa_assembly.RAST.CDS.1442_mRNA and bin13_SPAdes_re-assembly_contigs.fa_assembly.RAST.CDS.1442.
Subsystem: Sphingolipid metabolism

- NADPH + H+ + 3-Ketopimeloyl-ACP-methyl-esters <-> NADP + 3-hydroxypimeloyl-ACP-methyl-esters in the cytosol. 3-oxo-pimeloyl-[acp] methyl ester reductase (EC 1.1.1.100), encoded by bin13_SPAdes_re-assembly_contigs.fa_assembly.RAST.CDS.2043 and bin13_SPAdes_re-assembly_contigs.fa_assembly.RAST.CDS.1443_mRNA and bin13_SPAdes_re-assembly_contigs.fa_assembly.RAST.CDS.1443 and bin13_SPAdes_re-assembly_contigs.fa_assembly.RAST.CDS.2043_mRNA.
Subsystem: biotin biosynthesis I

- NAD + CoA + Pyruvate <-> NADH + CO2 + Acetyl-CoA in the cytosol. pyruvate:NAD+ 2-oxidoreductase (CoA-acetylating) (EC 1.2.1.-, 2.3.1.12, 1.8.1.4, 1.2.4.1), encoded by bin13_SPAdes_re-assembly_contigs.fa_assembly.RAST.CDS.423_mRNA and bin13_SPAdes_re-assembly_contigs.fa_assembly.RAST.CDS.423.
Subsystem: pyruvate fermentation to acetate and lactate I

- H2O + H+ + 5-Methylthioadenosine <-> NH3 + 5'-Deoxy-5'-methylthioinosine in the cytosol. S-methyl-5'-thioadenosine amidohydrolase (EC 3.5.4.31), encoded by bin13_SPAdes_re-assembly_contigs.fa_assembly.RAST.CDS.318 or bin13_SPAdes_re-assembly_contigs.fa_assembly.RAST.CDS.318.
Subsystem: S-methyl-5'-thioadenosine degradation III

- ADP [cytosol] + Phosphate [cytosol] + 4 H+ [extracellular space] <-> H2O [cytosol] + ATP [cytosol] + 3 H+ [cytosol]. F(1)-ATPase (EC 3.6.3.14, 7.1.2.2), encoded by bin13_SPAdes_re-assembly_contigs.fa_assembly.RAST.CDS.1285 and bin13_SPAdes_re-assembly_contigs.fa_assembly.RAST.CDS.1286 and bin13_SPAdes_re-assembly_contigs.fa_assembly.RAST.CDS.1285_mRNA and bin13_SPAdes_re-assembly_contigs.fa_assembly.RAST.CDS.1281 and bin13_SPAdes_re-assembly_contigs.fa_assembly.RAST.CDS.1284 and bin13_SPAdes_re-assembly_contigs.fa_assembly.RAST.CDS.1286_mRNA and bin13_SPAdes_re-assembly_contigs.fa_assembly.RAST.CDS.1281_mRNA and bin13_SPAdes_re-assembly_contigs.fa_assembly.RAST.CDS.1284_mRNA.
Subsystem: ATP biosynthesis

- H2O + 1-Hydroxy-2-methyl-2-butenyl 4-diphosphate + Oxidized-flavodoxins <-> 2 H+ + 2-C-methyl-D-erythritol2-4-cyclodiphosphate + Reduced-flavodoxins in the cytosol. [c0] (EC 1.17.7.3), encoded by bin13_SPAdes_re-assembly_contigs.fa_assembly.RAST.CDS.394 and bin13_SPAdes_re-assembly_contigs.fa_assembly.RAST.CDS.394_mRNA.
Subsystem: methylerythritol phosphate pathway I

- UDP-2-acetamido-2,6-dideoxy-beta-L-talose <-> UDP-2-acetamido-2,6-dideoxy-L-galactose(2-) in the cytosol. UDP-2-acetamido-2,6-dideoxy-beta-L-talose 2-epimerase (EC 5.1.3.28), encoded by bin13_SPAdes_re-assembly_contigs.fa_assembly.RAST.CDS.2095_mRNA and bin13_SPAdes_re-assembly_contigs.fa_assembly.RAST.CDS.2095.
Subsystem: UDP-N-acetyl-beta-L-fucosamine biosynthesis

- NADP + Red-Thioredoxin <-> NADPH + H+ + Ox-Thioredoxin in the cytosol. NADPH-thioredoxin reductase (EC 1.8.1.9), encoded by bin13_SPAdes_re-assembly_contigs.fa_assembly.RAST.CDS.933_mRNA and bin13_SPAdes_re-assembly_contigs.fa_assembly.RAST.CDS.933.
Subsystem: thioredoxin pathway

- C15812 + Adenylated-ThiS-Proteins + 2 Reducedferredoxin -> AMP + Sulfur-Carrier-Proteins-ThiI + C-terminal Gly-NH-CH(2)-C(O)SH residue + 2 Oxidizedferredoxin in the cytosol. [c0], encoded by bin13_SPAdes_re-assembly_contigs.fa_assembly.RAST.CDS.692_mRNA and bin13_SPAdes_re-assembly_contigs.fa_assembly.RAST.CDS.692.
Subsystem: thiazole biosynthesis I (facultative anaerobic bacteria)

- Phosphate + Maltotetraose <-> Glucose-1-phosphate + Amylotriose in the cytosol. maltodextrin phosphorylase (EC 2.4.1.1), encoded by bin13_SPAdes_re-assembly_contigs.fa_assembly.RAST.CDS.1733 and bin13_SPAdes_re-assembly_contigs.fa_assembly.RAST.CDS.1733_mRNA.
Subsystem: glycogen degradation I

- L-Cysteine + Sulfur-Carrier-Proteins-ThiI -> L-Alanine + C15812 in the cytosol. cysteine:[ThiI sulfur-carrier protein]-L-cysteine sulfurtransferase desulfurase, encoded by bin13_SPAdes_re-assembly_contigs.fa_assembly.RAST.CDS.97_mRNA and bin13_SPAdes_re-assembly_contigs.fa_assembly.RAST.CDS.693 and bin13_SPAdes_re-assembly_contigs.fa_assembly.RAST.CDS.97.
Subsystem: thiazole component of thiamine diphosphate biosynthesis I

- H+ + L-2-Amino-acetoacetate -> CO2 + Aminoacetone in the cytosol. L-2-amino-3-oxobutanoate decarboxylation (spontaneous), no gene assigned.
Subsystem: aminopropanol phosphate biosynthesis II

- H2O2 + 2-Oxo-6-aminocaproate -> H2O + CO2 + 5-Aminopentanoate in the cytosol. RXN-8243, no gene assigned.
Subsystem: L-lysine degradation VII

- H2S2O3 [cytosol] <-> H2S2O3 [extracellular space]. thiosulfate transport via diffusion (extracellular to periplasm), no gene assigned.
Subsystem: Transport, Outer Membrane Porin

- D-Ribulose5-phosphate -> D-Arabinose5-phosphate in the cytosol. D-arabinose-5-phosphate aldose-ketose-isomerase (EC 5.3.1.13), no gene assigned.
Subsystem: superpathway of (Kdo)2-lipid A biosynthesis

- NAD + 2-Isopropylmalate -> NADH + CO2 + 4MOP in the cytosol. 3-isopropylmalate dehydrogenase, no gene assigned.
Subsystem: Valine, leucine, and isoleucine metabolism

- L-Aspartate4-semialdehyde + Pyruvate -> Dihydrodipicolinate + 2 H2O + H+ in the cytosol. L-Aspartate-4-semialdehyde hydro-lyase (adding pyruvate and cyclizing) (EC 4.2.1.52), no gene assigned.
Subsystem: L-lysine biosynthesis I

- Hexadecenoyl-CoA -> (2E)-Hexadecenoyl-CoA + H+ in the cytosol. hexadecenoyl-coa cis-trans isomerization (EC 5.3.3.8), no gene assigned.
Subsystem: Fatty acid oxidation

- NAD [cytosol] + 2.8 H+ [extracellular space] + 2-Demethylmenaquinol 8 [cytosol] -> NADH [cytosol] + 3.8 H+ [cytosol] + 2-Demethylmenaquinone 8 [cytosol]. NADH dehydrogenase (demethylmenaquinone-8 & 2.8 protons) (EC 1.6.5.3), no gene assigned.
Subsystem: Oxidative Phosphorylation

- 7 NADH + PPi + AMP + 8 Acetyl-CoA + 2 H+ + 6 FADH2 -> 7 H2O + ATP + 7 NAD + 8 CoA + 6 FAD + hexadecenoate in the cytosol. Fatty acid oxidation (n-C16:1), no gene assigned.
- 2 NADPH + 3 H+ + Malonyl-CoA + Palmitate -> H2O + 2 NADP + CoA + CO2 + ocdca in the cytosol. fatty acid synthase (n-C18:0), no gene assigned.
Subsystem: Fatty Acid Metabolism

- Acetyl-CoA + Acetoacetate -> HMG-CoA in the cytosol. (S)-3-hydroxy-3-methylglutaryl-CoA acetoacetate-lyase (acetyl-CoA-forming) (EC 4.1.3.4), no gene assigned.
Subsystem: Synthesis and degradation of ketone bodies

- H+ [extracellular space] + L-Tyrosine [extracellular space] -> H+ [cytosol] + L-Tyrosine [cytosol]. TYRt6 (EC 2.A.3.1.-), no gene assigned.
Subsystem: Transport, Peroxisomal